One subsystem of AGORA2 Staphylococcus aureus subsp aureus VRS8, a genome-scale metabolic model of Staphylococcus aureus subsp aureus VRS8, version 2.01: 181 reactions and 145 genes (part 2 of 2).

87. Glycyl-L-methionine transport via ABC system
   ATP [cytosol] + Glycyl-L-methionine [extracellular space] + H2O [cytosol] → ADP [cytosol] + Glycyl-L-methionine [cytosol] + H+ [cytosol] + phosphate [cytosol]
   Genes: (MQO_RS09845 or MQO_RS09825) or (MQO_RS09815 or MQO_RS09855) or (MQO_RS09840 or MQO_RS09820) or MQO_RS16800 or (MQO_RS06600 or MQO_RS09835 or MQO_RS09830)

88. Glycyl-L-phenylalanine transport via ABC system
   ATP [cytosol] + Glycylphenylalanine [extracellular space] + H2O [cytosol] → ADP [cytosol] + Glycylphenylalanine [cytosol] + H+ [cytosol] + phosphate [cytosol]
   Genes: (MQO_RS09845 or MQO_RS09825) or (MQO_RS09815 or MQO_RS09855) or (MQO_RS09820 or MQO_RS09840) or MQO_RS16800 or (MQO_RS06600 or MQO_RS09835 or MQO_RS09830)

89. Glycyl-L-proline transport via ABC system
   ATP [cytosol] + Glycylproline [extracellular space] + H2O [cytosol] → ADP [cytosol] + Glycylproline [cytosol] + H+ [cytosol] + phosphate [cytosol]
   Genes: (MQO_RS09825 or MQO_RS09845) or (MQO_RS09815 or MQO_RS09855) or (MQO_RS09820 or MQO_RS09840) or MQO_RS16800 or (MQO_RS09835 or MQO_RS06600 or MQO_RS09830)

90. Glycyl-L-tyrosine transport via ABC system
   ATP [cytosol] + Glycyl-L-tyrosine [extracellular space] + H2O [cytosol] → ADP [cytosol] + Glycyl-L-tyrosine [cytosol] + H+ [cytosol] + phosphate [cytosol]
   Genes: (MQO_RS09825 or MQO_RS09845) or (MQO_RS09815 or MQO_RS09855) or (MQO_RS09820 or MQO_RS09840) or MQO_RS16800 or (MQO_RS09830 or MQO_RS09835 or MQO_RS06600)

91. Glycine Reversible Transport via Proton Symport
   Glycine [extracellular space] + H+ [extracellular space] ⇌ Glycine [cytosol] + H+ [cytosol]
   Genes: 1116221.3.1546_7.peg or 1116221.3.2194_7.peg

92. H2O Transport via Diffusion
   H2O [extracellular space] ⇌ H2O [cytosol]

93. h2s transport (diffusion)
   Hydrogen sulfide [extracellular space] ⇌ Hydrogen sulfide [cytosol]

94. Heme transport via ABC system, EC 3.6.3.41
   ATP [cytosol] + H2O [cytosol] + Protoheme [extracellular space] → ADP [cytosol] + H+ [cytosol] + Protoheme [cytosol] + phosphate [cytosol]
   Genes: MQO_RS15385 and (MQO_RS10065 or MQO_RS06005 or MQO_RS15390) and MQO_RS15380

95. Mercury (Hg+2) ABC transporter
   ATP [cytosol] + H2O [cytosol] + Hg2+ [cytosol] → ADP [cytosol] + H+ [cytosol] + Hg2+ [extracellular space] + phosphate [cytosol]
   Genes: MQO_RS17235

96. Transport of L-Histidine by Y+ Transporter
   L-histidine [cytosol] ⇌ L-histidine [extracellular space]
   Genes: 1116221.3.2073_16.peg

97. L-isoleucine reversible transport via proton symport
   H+ [extracellular space] + L-isoleucine [extracellular space] ⇌ H+ [cytosol] + L-isoleucine [cytosol]
   Genes: MQO_RS06355 or MQO_RS11890 or MQO_RS06935

98. Inosine Transport in via Proton Symport, Reversible
   H+ [extracellular space] + Inosine [extracellular space] ⇌ H+ [cytosol] + Inosine [cytosol]
   Genes: MQO_RS07920

99. Lactose transport via PEP:Pyr PTS, EC 2.8.3.1
   Lactose [extracellular space] + Phosphoenolpyruvate [cytosol] → Lactose 6-phosphate [cytosol] + Pyruvate [cytosol]
   Genes: MQO_RS15450 or MQO_RS15455 or MQO_RS15450

100. L-leucine reversible transport via proton symport
   H+ [extracellular space] + L-leucine [extracellular space] ⇌ H+ [cytosol] + L-leucine [cytosol]
   Genes: MQO_RS06355 or MQO_RS06935 or MQO_RS11890

101. L-lysine transport out via proton antiport (cytoplasm to extracellular)
   H+ [extracellular space] + L-lysine [cytosol] → H+ [cytosol] + L-lysine [extracellular space]
   Genes: MQO_RS09315

102. L-Lactate Reversible Transport via Proton Symport
   H+ [extracellular space] + L-lactate [extracellular space] ⇌ H+ [cytosol] + L-lactate [cytosol]
   Genes: MQO_RS16305 or MQO_RS05985

103. na1[c]/malate symporter
   L-malate [extracellular space] + Sodium [extracellular space] ⇌ L-malate [cytosol] + Sodium [cytosol]
   Genes: MQO_RS17915

104. L-malate reversible transport via proton symport
   H+ [extracellular space] + L-malate [extracellular space] ⇌ H+ [cytosol] + L-malate [cytosol]
   Genes: MQO_RS17915

105. maltohexaose transport via ABC system
   ATP [cytosol] + H2O [cytosol] + Maltohexaose [extracellular space] → ADP [cytosol] + H+ [cytosol] + Maltohexaose [cytosol] + phosphate [cytosol]
   Genes: MQO_RS06495 or MQO_RS06500 or MQO_RS06485 or MQO_RS06490

106. Maltotriose transport via ABC system, EC 3.6.3
   ATP [cytosol] + H2O [cytosol] + maltotriose [extracellular space] → ADP [cytosol] + H+ [cytosol] + maltotriose [cytosol] + phosphate [cytosol]
   Genes: MQO_RS06500 and MQO_RS06485 and MQO_RS06495 and MQO_RS06490

107. maltose transport via ABC system, EC 3.6.3.19
   ATP [cytosol] + H2O [cytosol] + Maltose [extracellular space] → ADP [cytosol] + H+ [cytosol] + Maltose [cytosol] + phosphate [cytosol]
   Genes: MQO_RS06485 or MQO_RS06485 or (MQO_RS06500 and MQO_RS06495 and MQO_RS06490)

108. maltose transport via PEP:Pyr PTS
   Maltose [extracellular space] + Phosphoenolpyruvate [cytosol] → Maltose 6-phosphate [cytosol] + Pyruvate [cytosol]
   Genes: unknown gene and MQO_RS06625 and MQO_RS10285 and MQO_RS06625

109. Mannose-6-phosphate transport via phosphate antiport
   D-Mannose 6-phosphate [extracellular space] + 2 phosphate [cytosol] → D-Mannose 6-phosphate [cytosol] + 2 phosphate [extracellular space]
   Genes: MQO_RS06525

110. mannose transport via ABC transporter
   ATP [cytosol] + H2O [cytosol] + D-Mannose [extracellular space] → ADP [cytosol] + H+ [cytosol] + D-Mannose [cytosol] + phosphate [cytosol]

111. D-mannose transport via PEP:Pyr PTS
   D-Mannose [extracellular space] + Phosphoenolpyruvate [cytosol] → D-Mannose 6-phosphate [cytosol] + Pyruvate [cytosol]
   Genes: unknown gene and MQO_RS17655 and MQO_RS10285 and MQO_RS17655 and MQO_RS17655

112. L-methionyl-L-alanine transport via ABC system
   ATP [cytosol] + H2O [cytosol] + L-methionyl-L-alanine [extracellular space] → ADP [cytosol] + H+ [cytosol] + L-methionyl-L-alanine [cytosol] + phosphate [cytosol]
   Genes: (MQO_RS09845 or MQO_RS09825) or (MQO_RS09815 or MQO_RS09855) or (MQO_RS09840 or MQO_RS09820) or MQO_RS16800 or (MQO_RS09830 or MQO_RS09835 or MQO_RS06600)

113. D-methionine transport via ABC system
   ATP [cytosol] + H2O [cytosol] + D-Methionine [extracellular space] → ADP [cytosol] + H+ [cytosol] + D-Methionine [cytosol] + phosphate [cytosol]
   Genes: (MQO_RS09380 or MQO_RS07565) and unknown gene and (MQO_RS09385 or MQO_RS07570)

114. L-methionine S-oxide transport via ABC system
   ATP [cytosol] + H2O [cytosol] + L-Methionine Sulfoxide [extracellular space] → ADP [cytosol] + H+ [cytosol] + L-Methionine Sulfoxide [cytosol] + phosphate [cytosol]
   Genes: (MQO_RS07565 or MQO_RS09380) and unknown gene and (MQO_RS07570 or MQO_RS09385)

115. L-methionine R-oxide transport via ABC system
   ATP [cytosol] + H2O [cytosol] + L-methionine-R-sulfoxide [extracellular space] → ADP [cytosol] + H+ [cytosol] + L-methionine-R-sulfoxide [cytosol] + phosphate [cytosol]
   Genes: (MQO_RS07565 or MQO_RS09380) and unknown gene and (MQO_RS07570 or MQO_RS09385)

116. L-methionine transport via ABC system
   ATP [cytosol] + H2O [cytosol] + L-methionine [extracellular space] → ADP [cytosol] + H+ [cytosol] + L-methionine [cytosol] + phosphate [cytosol]
   Genes: 1116221.3.2438_28.peg or 1116221.3.2440_26.peg or 1116221.3.396_23.peg or 1116221.3.747_23.peg

117. L-methionine reversible transport via proton symport
   H+ [extracellular space] + L-methionine [extracellular space] ⇌ H+ [cytosol] + L-methionine [cytosol]
   Genes: 1116221.3.2083.peg

118. Menaquinone Secretion/ Uptake (Menaquinone 8)
   Menaquinone 8 [cytosol] ⇌ Menaquinone 8 [extracellular space]

119. mannitol transport via PEP:Pyr PTS
   D-Mannitol [extracellular space] + Phosphoenolpyruvate [cytosol] → D-Mannitol 1-phosphate [cytosol] + Pyruvate [cytosol]
   Genes: unknown gene and MQO_RS15255 and MQO_RS10285 and MQO_RS15265 and MQO_RS15255

120. manganese transport via ABC system, EC 3.6.3.35
   ATP [cytosol] + H2O [cytosol] + Mn2+ [extracellular space] → ADP [cytosol] + H+ [cytosol] + Mn2+ [cytosol] + phosphate [cytosol]
   Genes: MQO_RS08485 and unknown gene and MQO_RS08490 and MQO_RS08480

121. manganese transport in via proton symport
   H+ [extracellular space] + Mn2+ [extracellular space] → H+ [cytosol] + Mn2+ [cytosol]
   Genes: MQO_RS10390

122. Menaquinone 7 secretion
   Menaquinone 7 [cytosol] → Menaquinone 7 [extracellular space]

123. Nicotinic acid transport by proton symport reversible
   H+ [cytosol] + Nicotinate [cytosol] ⇌ H+ [extracellular space] + Nicotinate [extracellular space]

124. sodium transport out via proton antiport
   H+ [extracellular space] + Sodium [cytosol] → H+ [cytosol] + Sodium [extracellular space]
   Genes: (MQO_RS08465 or MQO_RS16665 or MQO_RS09925) or ((MQO_RS08465 or MQO_RS16665 or MQO_RS09925) and MQO_RS15975)

125. Nicotinamide transport by proton symport reversible
   H+ [cytosol] + Nicotinamide [cytosol] ⇌ H+ [extracellular space] + Nicotinamide [extracellular space]

126. Transport of Ammonium ion, EC 3.2.1.18
   Ammonium [extracellular space] ⇌ Ammonium [cytosol]

127. nickel transport via ABC system, EC 3.6.3.24
   ATP [cytosol] + H2O [cytosol] + nickel [extracellular space] → ADP [cytosol] + H+ [cytosol] + nickel [cytosol] + phosphate [cytosol]
   Genes: MQO_RS17930

128. nitrate transport in via proton symport
   H+ [extracellular space] + Nitrate [extracellular space] → H+ [cytosol] + Nitrate [cytosol]
   Genes: MQO_RS16410

129. nitrate transport in via nitrite antiport
   Nitrite [cytosol] + Nitrate [extracellular space] → Nitrite [extracellular space] + Nitrate [cytosol]
   Genes: 1116221.3.2146_15.peg

130. O2 transport in via diffusion
   O2 [extracellular space] → O2 [cytosol]

131. Lead (Pb+2) ABC transporter
   ATP [cytosol] + H2O [cytosol] + Lead [cytosol] → ADP [cytosol] + H+ [cytosol] + Lead [extracellular space] + phosphate [cytosol]
   Genes: MQO_RS17235

132. pimelate transport via diffusion, reversible
   Pimelate [extracellular space] ⇌ Pimelate [cytosol]

133. phosphate transport via ABC system, EC 3.6.3.27
   ATP [cytosol] + H2O [cytosol] + phosphate [extracellular space] → ADP [cytosol] + H+ [cytosol] + 2 phosphate [cytosol]
   Genes: MQO_RS11795 and MQO_RS11785 and MQO_RS11790 and MQO_RS11800

134. PIt6b irreversible
   H+ [extracellular space] + phosphate [extracellular space] → H+ [cytosol] + phosphate [cytosol]
   Genes: MQO_RS08630

135. PIt7ir
   3 Sodium [extracellular space] + phosphate [extracellular space] → 3 Sodium [cytosol] + phosphate [cytosol]
   Genes: MQO_RS05960

136. Pantothenate sodium symporter
   Sodium [extracellular space] + (R)-Pantothenate [extracellular space] → Sodium [cytosol] + (R)-Pantothenate [cytosol]
   Genes: 1116221.3.1746_1.peg

137. Diphosphate export via proton symport
   H+ [cytosol] + Diphosphate [cytosol] → H+ [extracellular space] + Diphosphate [extracellular space]
   Genes: MQO_RS08630

138. Transport of Proline via Pat4
   L-proline [extracellular space] ⇌ L-proline [cytosol]
   Genes: MQO_RS08195

139. L proline transport in via proton symport
   H+ [extracellular space] + L-proline [extracellular space] → H+ [cytosol] + L-proline [cytosol]
   Genes: MQO_RS08195

140. Na+/Proline-L Symporter
   Sodium [extracellular space] + L-proline [extracellular space] → Sodium [cytosol] + L-proline [cytosol]
   Genes: MQO_RS14425

141. Putrescine-ABC transport, EC 3.6.3.31
   ATP [cytosol] + H2O [cytosol] + Putrescine [extracellular space] → ADP [cytosol] + H+ [cytosol] + phosphate [cytosol] + Putrescine [cytosol]
   Genes: unknown gene and MQO_RS10370 and unknown gene and MQO_RS10360 and MQO_RS10365 and unknown gene and MQO_RS10375

142. riboflavin transport in via proton symport reversible
   H+ [extracellular space] + Riboflavin [extracellular space] ⇌ H+ [cytosol] + Riboflavin [cytosol]
   Genes: MQO_RS12250

143. salicin transport via PEP:Pyr PTS
   Phosphoenolpyruvate [cytosol] + Salicin [extracellular space] → Pyruvate [cytosol] + Salicin 6-phosphate [cytosol]
   Genes: unknown genes and MQO_RS10285 and unknown genes

144. D sorbitol transport via PEPPyr PTS
   Phosphoenolpyruvate [cytosol] + D-glucitol [extracellular space] → Pyruvate [cytosol] + D-Sorbitol 6-phosphate [cytosol]
   Genes: unknown genes and MQO_RS10285

145. L-serine reversible transport via proton symport
   H+ [extracellular space] + L-serine [extracellular space] ⇌ H+ [cytosol] + L-serine [cytosol]
   Genes: MQO_RS13240 or MQO_RS16660

146. Siroheme transport via ABC system
   ATP [cytosol] + H2O [cytosol] + Siroheme [extracellular space] → ADP [cytosol] + H+ [cytosol] + phosphate [cytosol] + Siroheme [cytosol]

147. sulfate transport in via proton symport
   H+ [extracellular space] + sulfate [extracellular space] ⇌ H+ [cytosol] + sulfate [cytosol]

148. spermidine transport via ABC system, EC 3.6.3.31
   ATP [cytosol] + H2O [cytosol] + Spermidine [extracellular space] → ADP [cytosol] + H+ [cytosol] + phosphate [cytosol] + Spermidine [cytosol]
   Genes: unknown gene and MQO_RS10365 and MQO_RS10375 and MQO_RS10360 and MQO_RS10370 and unknown genes

149. succinate transport via proton symport
   H+ [extracellular space] + Succinate [extracellular space] ⇌ H+ [cytosol] + Succinate [cytosol]

150. sucrose transport via PEP:Pyr PTS, EC 2.7.1.69
   Phosphoenolpyruvate [cytosol] + Sucrose [extracellular space] → Pyruvate [cytosol] + Sucrose 6-phosphate [cytosol]
   Genes: MQO_RS16360 and unknown gene and MQO_RS10285 and MQO_RS16360

151. Thymidine Transport in via Proton Symport Reversible
   H+ [extracellular space] + Thymidine [extracellular space] ⇌ H+ [cytosol] + Thymidine [cytosol]
   Genes: MQO_RS07920

152. Thymidine Transport in via Sodium Symport
   Sodium [extracellular space] + Thymidine [extracellular space] → Sodium [cytosol] + Thymidine [cytosol]
   Genes: MQO_RS06970

153. thiamine transport via ABC system
   ATP [cytosol] + H2O [cytosol] + Thiamin [extracellular space] → ADP [cytosol] + H+ [cytosol] + phosphate [cytosol] + Thiamin [cytosol]

154. Thiamine Transprot (Passive - Red Blood Cell)
   Thiamin [extracellular space] ⇌ Thiamin [cytosol]

155. Trimethylamine N-oxide transport via proton symport, reversible
   H+ [extracellular space] + Trimethylamine N-oxide [extracellular space] ⇌ H+ [cytosol] + Trimethylamine N-oxide [cytosol]

156. Trimethylamine transport via proton symport, reversible
   H+ [extracellular space] + trimethylamine [extracellular space] ⇌ H+ [cytosol] + trimethylamine [cytosol]

157. trehalose transport via PEP:Pyr PTS, EC 2.7.1.69
   Phosphoenolpyruvate [cytosol] + Trehalose [extracellular space] → Pyruvate [cytosol] + alpha,alpha-Trehalose 6-phosphate [cytosol]
   Genes: MQO_RS07630 and MQO_RS10285 and unknown gene and MQO_RS07630

158. uracil transport in via proton symport
   H+ [extracellular space] + uracil [extracellular space] → H+ [cytosol] + uracil [cytosol]
   Genes: MQO_RS10875

159. Urea Transport via Facilitate Diffusion
   Urea [extracellular space] ⇌ Urea [cytosol]
   Genes: MQO_RS15910

160. Uridine Transport in via Proton Symport Reversible
   H+ [extracellular space] + Uridine [extracellular space] ⇌ H+ [cytosol] + Uridine [cytosol]
   Genes: MQO_RS07920

161. Uridine Transport in via Sodium Symport
   Sodium [extracellular space] + Uridine [extracellular space] → Sodium [cytosol] + Uridine [cytosol]
   Genes: MQO_RS06970

162. L-valine reversible transport via proton symport
   H+ [extracellular space] + L-valine [extracellular space] ⇌ H+ [cytosol] + L-valine [cytosol]
   Genes: MQO_RS11890 or MQO_RS06935 or MQO_RS06355

163. xanthine transport in via proton symport
   H+ [extracellular space] + Xanthine [extracellular space] → H+ [cytosol] + Xanthine [cytosol]
   Genes: 1116221.3.348.peg

164. zinc transport via ABC system, EC 3.6.3.5
   ATP [cytosol] + H2O [cytosol] + Zinc [extracellular space] → ADP [cytosol] + H+ [cytosol] + phosphate [cytosol] + Zinc [cytosol]
   Genes: unknown gene and MQO_RS12615 and MQO_RS12620

165. Major Facilitator (Mfs) Tcdb:2.A.18.6.3
   L-glutamate [extracellular space] + Sodium [extracellular space] → L-glutamate [cytosol] + Sodium [cytosol]
   Genes: MQO_RS16195

166. Free Diffusion
   formaldehyde [extracellular space] ⇌ formaldehyde [cytosol]

167. Major Facilitator(MFS) TCDB:2.A.1.14.6
   Chloride [extracellular space] ⇌ Chloride [cytosol]

168. Adenosylcobalamin transport via ABC system
   Adenosylcobalamin [extracellular space] + ATP [cytosol] + H2O [cytosol] → Adenosylcobalamin [cytosol] + ADP [cytosol] + H+ [cytosol] + phosphate [cytosol]
   Genes: 1116221.3.1933_55.peg or 1116221.3.545_55.peg

169. Release of B12 by SIMPle Diffusion
   Adenosylcobalamin [cytosol] → Adenosylcobalamin [extracellular space]

170. Cob(1)alamin transport via ABC system, EC 3.6.3.33
   ATP [cytosol] + Cob(I)alamin [extracellular space] + H2O [cytosol] → ADP [cytosol] + Cob(I)alamin [cytosol] + H+ [cytosol] + phosphate [cytosol]

171. Cobalamin secretion
   Cob(I)alamin [cytosol] → Cob(I)alamin [extracellular space]

172. Copper transport via ABC system, EC 3.6.3.4
   ATP [cytosol] + Cu2+ [extracellular space] + H2O [cytosol] → ADP [cytosol] + Cu2+ [cytosol] + H+ [cytosol] + phosphate [cytosol]
   Genes: MQO_RS17235

173. Copper export via ATPase, EC 3.6.3, 3.6.3.4
   ATP [cytosol] + Cu2+ [cytosol] + H2O [cytosol] → ADP [cytosol] + Cu2+ [extracellular space] + H+ [cytosol] + phosphate [cytosol]
   Genes: MQO_RS17235

174. H+/K+ Gastric/Non-Gastric P-ATPase And ABC ATPase, EC 3.6.3.10, 3.6.3.12
   ATP [cytosol] + H2O [cytosol] + potassium [extracellular space] → ADP [cytosol] + H+ [extracellular space] + potassium [cytosol] + phosphate [cytosol]
   Genes: (MQO_RS05825 or MQO_RS14880) or (MQO_RS05820 or MQO_RS14885) or (MQO_RS14875 or MQO_RS05830)

175. potassium transport via uniport reversible (facilitated diffusion)
   potassium [extracellular space] ⇌ potassium [cytosol]

176. potassium proton antiporter irreversible
   H+ [extracellular space] + potassium [cytosol] → H+ [cytosol] + potassium [extracellular space]
   Genes: MQO_RS10305

177. ammonium transport out via K+ antiport
   potassium [cytosol] + Ammonium [extracellular space] → potassium [extracellular space] + Ammonium [cytosol]
   Genes: MQO_RS14700

178. magnesium transport via ABC system, EC 3.6.3.2
   ATP [cytosol] + H2O [cytosol] + magnesium [extracellular space] → ADP [cytosol] + H+ [cytosol] + magnesium [cytosol] + phosphate [cytosol]

179. magnesium transport in/out via permease (no H+)
   magnesium [cytosol] ⇌ magnesium [extracellular space]
   Genes: MQO_RS16205 or MQO_RS16355

180. D-ribose transport out via ABC system
   ATP [cytosol] + H2O [cytosol] + D-ribose [cytosol] → ADP [cytosol] + H+ [cytosol] + phosphate [cytosol] + D-ribose [extracellular space]
   Genes: unknown genes and MQO_RS06760 and unknown gene

181. D-ribose transport via ABC system, EC 3.6.3.17
   ATP [cytosol] + H2O [cytosol] + D-ribose [extracellular space] → ADP [cytosol] + H+ [cytosol] + phosphate [cytosol] + D-ribose [cytosol]
   Genes: (unknown gene and MQO_RS06760 and unknown genes or MQO_RS06765

Subsystem: Transport, extracellular